C_scindens_ATCC35704 (cumbof/muODE): L-homoserine biosynthesis
Organism: an organism or community that the file does not name
4 reactions and 5 genes.

- ATP + L-Aspartate ⇌ ADP + 4-Phospho-L-aspartate in the cytosol. ATP:L-aspartate 4-phosphotransferase (EC 2.7.2.4), encoded by CP036170_1_25 or CP036170_1_2998.
- Phosphate + NADP + L-Aspartate4-semialdehyde ⇌ H+ + NADPH + 4-Phospho-L-aspartate in the cytosol. L-Aspartate-4-semialdehyde:NADP+ oxidoreductase (phosphorylating) (EC 1.2.1.11), encoded by CP036170_1_3163.
- H+ + NADH + L-Aspartate4-semialdehyde → NAD + L-Homoserine in the cytosol. L-Homoserine:NAD+ oxidoreductase (EC 1.1.1.3), encoded by CP036170_1_27 or CP036170_1_3338.
- H+ + NADPH + L-Aspartate4-semialdehyde → NADP + L-Homoserine in the cytosol. L-Homoserine:NADP+ oxidoreductase (EC 1.1.1.3), encoded by CP036170_1_27 or CP036170_1_3338.

Genes: CP036170_1_25, CP036170_1_2998, CP036170_1_27, CP036170_1_3338, CP036170_1_3163